SRR9222132.asm1 (Gibbons-Lab/2021_microbiome_course_data): Histidine metabolism
Organism: an organism or community that the file does not name
14 reactions and 13 genes.
The model file names no subsystems; reactions are grouped by the subsystem or pathway that their identifiers have in BiGG, VMH, KEGG or MetaCyc, so a group may be only a fragment of its pathway.

1. Allantoate amidinohydrolase  reversible (ALLTAHr), EC 3.5.3.4
   Allantoate + H2O ⇌ (-)-Ureidoglycolate + Urea  (cytosol)

2. Phosphoribosylpyrophosphate synthetase (PRPPS), EC 2.7.6.1
   ATP + Alpha-D-Ribose 5-phosphate ⇌ AMP + H+ + 5-Phospho-alpha-D-ribose 1-diphosphate  (cytosol)
   Genes: k141_122_50 or k141_87_4

3. ATP phosphoribosyltransferase (ATPPRT), EC 2.4.2.17
   ATP + 5-Phospho-alpha-D-ribose 1-diphosphate → Diphosphate + 1-(5-Phosphoribosyl)-ATP  (cytosol)
   Genes: k141_74_50

4. Phosphoribosyl-ATP pyrophosphatase (PRATPP), EC 3.6.1.31
   H2O + 1-(5-Phosphoribosyl)-ATP → H+ + Diphosphate + 1-(5-Phosphoribosyl)-AMP  (cytosol)
   Genes: k141_74_43 or k141_74_44 or k141_74_49

5. Phosphoribosyl-AMP cyclohydrolase (PRAMPC), EC 3.5.4.19
   H2O + 1-(5-Phosphoribosyl)-AMP → 1-(5-Phosphoribosyl)-5-[(5-phosphoribosylamino)methylideneamino]imidazole-4-carboxamide  (cytosol)
   Genes: k141_74_44 or k141_74_49

6. 1-(5-phosphoribosyl)-5-[(5-phosphoribosylamino)methylideneamino)imidazole-4-carboxamide isomerase (PRMICI), EC 5.3.1.16
   1-(5-Phosphoribosyl)-5-[(5-phosphoribosylamino)methylideneamino]imidazole-4-carboxamide ⇌ 5-[(5-phospho-1-deoxyribulos-1-ylamino)methylideneamino]-1-(5-phosphoribosyl)imidazole-4-carboxamide  (cytosol)
   Genes: k141_74_45 or k141_74_46

7. Imidazole-glycerol-3-phosphate synthase (IG3PS), EC 2.4.2.-, 4.1.3.-
   L-Glutamine + 5-[(5-phospho-1-deoxyribulos-1-ylamino)methylideneamino]-1-(5-phosphoribosyl)imidazole-4-carboxamide → 5-Amino-1-(5-Phospho-D-ribosyl)imidazole-4-carboxamide + D-erythro-1-(Imidazol-4-yl)glycerol 3-phosphate + L-Glutamate + H+  (cytosol)
   Genes: k141_74_45 or k141_74_47 or (k141_74_45 and k141_74_47)

8. Imidazoleglycerol-phosphate dehydratase (IGPDH), EC 4.2.1.19
   D-erythro-1-(Imidazol-4-yl)glycerol 3-phosphate → H2O + 3-(Imidazol-4-yl)-2-oxopropyl phosphate  (cytosol)
   Genes: k141_74_48

9. Histidinol-phosphate transaminase (HSTPT), EC 2.6.1.9
   L-Glutamate + 3-(Imidazol-4-yl)-2-oxopropyl phosphate → 2-Oxoglutarate + L-Histidinol phosphate  (cytosol)
   Genes: k141_122_80 or k141_74_52

10. Histidinol-phosphatase (HISTP), EC 3.1.3.15
   H2O + L-Histidinol phosphate → L-Histidinol + Phosphate  (cytosol)
   Genes: k141_35_99 or k141_74_48

11. Histidinol dehydrogenase, cytosol (HDH), EC 1.1.1.23
   H2O + L-Histidinol + 2 NAD+ → 3 H+ + L-Histidine + 2 NADH  (cytosol)
   Genes: k141_74_49

12. Histidinol dehydrogenase (HISTD), EC 1.1.1.23
   H2O + L-Histidinol + 2 NAD+ → 3 H+ + L-Histidine + 2 NADH  (cytosol)
   Genes: k141_74_49

13. Histidinol dehydrogenase step (Histidinal forming) (HISTDa)
   L-Histidinol + NAD+ ⇌ H+ + L-histidinal + NADH  (cytosol)
   Genes: k141_74_49

14. Histidinol dehydrogenase (histidine forming) (HISTDb)
   H2O + L-histidinal + NAD+ → 2 H+ + L-Histidine + NADH  (cytosol)
   Genes: k141_74_49

Genes: k141_74_50, k141_74_49, k141_35_99, k141_74_48, k141_122_80, k141_74_52, k141_74_45, k141_74_47, k141_74_44, k141_74_43, k141_74_46, k141_122_50, k141_87_4